One subsystem of Path2Models BMID000000141047, a genome-scale metabolic model of Bifidobacterium bifidum (strain PRL2010): 1 reaction and 1 gene.
The model assigns no subsystems; reactions are grouped by the KEGG pathway of their KEGG reaction, so a group may be only a fragment of its pathway. Arrows are two-way because the pipeline did not curate directions.

reaction | equation | compartment | EC | gene rule | PMID
Acetyl-CoA:carbon-dioxide ligase (ADP-forming) | H(+) + malonyl-CoA(5-) + ADP + phosphate <-> acetyl-CoA(4-) + ATP + bicarbonate | intracellular | 6.4.1.2 | BBPR_1640 | -

Subsystem: Aflatoxin biosynthesis